Reactions with no subsystem in an organism or community that the file does not name (part 96 of 226)
Subsystem of Universal-model-MNXref-all (YunliEricHsieh/IMIC), a genome-scale metabolic model of an organism or community that the file does not name. It holds 64337 reactions.

26192. MNXR178457_c
   CPLX0-7713 + D-serine <-> CPLX0-7714  (cytosol)

26193. MNXR195058_c
   CO2 + ethanolamine <-> H(+) + D-serine  (cytosol)

26194. MNXR97797_c
   H(+) + 2-aminomalonate semialdehyde + NADPH <-> NADP(+) + D-serine  (cytosol)

26195. MNXR130087_c
   3-O-methyl-D-glucose + NADPH <-> 3-O-Methyl-D-sorbitol + NADP(+)  (cytosol)

26196. MNXR130110_c
   H(+) + 16-Ketoestrone + NADPH <-> 16beta-hydroxyestrone + NADP(+)  (cytosol)

26197. MNXR130975_c
   H(+) + NADH + 16-Ketoestrone <-> 16beta-hydroxyestrone + NAD(+)  (cytosol)

26198. MNXR122863_c
   NADH + a (2E,11Z)-octadeca-2,11-dienoyl-[acp] <-> a cis-vaccenoyl-[acp] + NAD(+)  (cytosol)

26199. MNXR120580_c
   PA(16:0/18:1(11Z)) + a soluble [acyl-carrier protein] <-> a cis-vaccenoyl-[acp] + 1-hexadecanoyl-sn-glycero-3-phosphate  (cytosol)

26200. MNXR120581_c
   1-(11Z-octadecenoyl)-sn-glycero-3-phosphate + a cis-vaccenoyl-[acp] <-> PA(18:1(11Z)/18:1(11Z)) + a soluble [acyl-carrier protein]  (cytosol)

26201. MNXR140647_c
   2 H(+) + 1-(11Z-octadecenoyl)-sn-glycero-3-phosphate + (11Z)-octadecenoyl-CoA <-> CoA + PA(18:1(11Z)/18:1(11Z))  (cytosol)

26202. MNXR186024_c
   1-(11Z-octadecenoyl)-sn-glycero-3-phosphate + a cis-vaccenoyl-[acp] <-> PA(18:1(11Z)/18:1(11Z)) + ACP  (cytosol)

26203. MNXR151219_c
   diphosphate + Dodecanoyl-ACP + AMP <-> ATP + dodecanoate + ACP  (cytosol)

26204. MNXR150985_c
   7-hydroxydodecanoate + [Oxidized NADPH---hemoprotein reductase] + H2O <-> dodecanoate + [Reduced NADPH---hemoprotein reductase] + O2  (cytosol)

26205. MNXR150986_c
   7-hydroxydodecanoate + an oxidized flavin + H2O <-> dodecanoate + a reduced flavin + O2  (cytosol)

26206. MNXR158766_c
   H(+) + dodecanoate + cholesterol <-> Cholest-5-En-3Beta-Yl Dodecanoate + H2O  (cytosol)

26207. MNXR158719_c
   dodecanoyl-CoA + cholesterol <-> CoA + Cholest-5-En-3Beta-Yl Dodecanoate  (cytosol)

26208. MNXR163422_c
   2 H(+) + malonyl-CoA + glycine + dodecanoate <-> 2 CO2 + CoA + 4-Keto-2-undecylpyrroline + 2 H2O  (cytosol)

26209. MNXR163421_c
   2-Undecylpyrrole + NADP(+) + H2O <-> H(+) + NADPH + 4-Keto-2-undecylpyrroline  (cytosol)

26210. MNXR163424_c
   H(+) + NADH + 4-Keto-2-undecylpyrroline <-> 2-Undecylpyrrole + NAD(+) + H2O  (cytosol)

26211. MNXR119632_c
   2-Undecylpyrrole + 4-Methoxy-2,2'-bipyrrole-5-carbaldehyde + ATP <-> H(+) + undecylprodigiosin + ADP + phosphate  (cytosol)

26212. MNXR193937_c
   undecylprodigiosin + a reduced unknown two electron carrier + O2 <-> streptorubin B + Acceptor + 2 H2O  (cytosol)

26213. MNXR119064_c
   5,6-dihydro-2-naphthoyl-CoA + Acceptor <-> a reduced unknown two electron carrier + 2-naphthoyl-CoA  (cytosol)

26214. MNXR119293_c
   a cis-delta21-39-oxo-40-methyl-C59:1-[acp] + a reduced unknown two electron carrier <-> a cis-delta21-39-hydroxy-40-methyl-C59:1-[acp] + Acceptor  (cytosol)

26215. MNXR177833_c
   a cis,cis-delta21,39-C58:2-[acp] <-> a cis-delta21-39-hydroxy-40-methyl-C59:1-[acp]  (cytosol)

26216. MNXR177834_c
   a cis-keto-C60-meroacyl-[acp] <-> a cis-delta21-39-hydroxy-40-methyl-C59:1-[acp]  (cytosol)

26217. MNXR177835_c
   a trans-delta20-39-hydroxy-40-methyl-C60:1-[acp] <-> a cis-delta21-39-hydroxy-40-methyl-C59:1-[acp]  (cytosol)

26218. MNXR119294_c
   a trans-delta20-39-hydroxy-40-methyl-C60:1-[acp] + Acceptor <-> a trans-delta20-39-oxo-40-methyl-C60:1-[acp] + a reduced unknown two electron carrier  (cytosol)

26219. MNXR123554_c
   a trans-keto-C61-meroacyl-[acp] <-> a trans-delta20-39-oxo-40-methyl-C60:1-[acp]  (cytosol)

26220. MNXR119357_c
   cyclooctat-9-ene-5,7-diol + a reduced unknown two electron carrier + O2 <-> cyclooctatin + Acceptor + H2O  (cytosol)

26221. MNXR170798_c
   AH2 + cyclooctat-9-ene-5,7-diol + O2 <-> cyclooctatin + A + H2O  (cytosol)

26222. MNXR168270_c
   AH2 + an N-acyleicosasphinganine + O2 <-> A + an N-acyleicosasphing-4-enine + 2 H2O  (cytosol)

26223. MNXR168324_c
   S-sulfanyl-L-cysteinyl-[cysteine desulfurase] + [sulfur-carrier protein ThiS]-C-terminal Gly-Gly-AMP + AH2 <-> L-cysteinyl-[cysteine desulfurase] + [sulfur-carrier protein ThiS]-C-terminal Gly-NH-CH2-C(O)SH + A + AMP  (cytosol)

26224. MNXR169250_c
   S-sulfanyl-L-cysteinyl-[cysteine desulfurase] + [molybdopterin-synthase sulfur-carrier protein]-C-terminal Gly-Gly-AMP + AH2 <-> L-cysteinyl-[cysteine desulfurase] + [molybdopterin-synthase sulfur-carrier protein]-C-terminal Gly-NH-CH2-C(O)SH + A + AMP  (cytosol)

26225. MNXR170842_c
   cytidine(32) in tRNA + S-sulfanyl-L-cysteinyl-[cysteine desulfurase] + AH2 + ATP <-> L-cysteinyl-[cysteine desulfurase] + 2-thiocytidine(32) in tRNA + diphosphate + A + AMP  (cytosol)

26226. MNXR168567_c
   AH2 + all-trans-4,4'-diapolycopen-4-oate <-> A + all-trans-4,4'-diapolycopen-4-al + H2O  (cytosol)

26227. MNXR168636_c
   AH2 + 4'-hydroxyechinenone + O2 <-> A + 4',4'-dihydroxyechinenone + H2O  (cytosol)

26228. MNXR168642_c
   AH2 + 2-glyceryl-prostaglandin G2 <-> A + 2-glyceryl-prostaglandin H2 + H2O  (cytosol)

26229. MNXR169642_c
   2-glyceryl-prostaglandin D2 <-> 2-glyceryl-prostaglandin H2  (cytosol)

26230. MNXR170034_c
   2-glyceryl-prostaglandin E2 <-> 2-glyceryl-prostaglandin H2  (cytosol)

26231. MNXR168744_c
   AH2 + pyruvate <-> A + (S)-lactate  (cytosol)

26232. MNXR168848_c
   AH2 + 3beta-hydroxy-chol-5,22-dien-24-oyl-CoA <-> 3beta-hydroxy-chol-5-ene-24-oyl-CoA + A  (cytosol)

26233. MNXR168849_c
   3-oxo-23,24-bisnorchol-4,17(20)-dien-22-oyl-CoA + AH2 <-> A + 3-oxochol-4-en-22-oyl-CoA  (cytosol)

26234. MNXR168877_c
   AH2 + a (9Z,12Z)-octadecadienoyl-containing glycerolipid + O2 <-> a (8E,10E,12Z)-octadecatrienoyl-containing glycerolipid + A + 2 H2O  (cytosol)

26235. MNXR122316_c
   a (8E,10E,12Z)-octadecatrienoyl-containing glycerolipid + Acceptor + 2 H2O <-> a reduced unknown two electron carrier + O2 + Linoleoyl-[glycerolipid]  (cytosol)

26236. MNXR119358_c
   cyclooctat-9-ene-5,7-diol + Acceptor + H2O <-> a reduced unknown two electron carrier + cyclooctat-9-en-7-ol + O2  (cytosol)

26237. MNXR119637_c
   dihydro-heme d1 + Acceptor <-> a reduced unknown two electron carrier + heme d1  (cytosol)

26238. MNXR119681_c
   a reduced unknown two electron carrier <-> 2 e(-) + Acceptor  (cytosol)

26239. MNXR119656_c
   an oxidized cytochrome c552 + e(-) <-> a reduced cytochrome c552  (cytosol)

26240. MNXR176258_c
   an oxidized cytochrome c552 + a reduced rusticyanin <-> a reduced cytochrome c552 + an oxidized rusticyanin  (cytosol)

26241. MNXR177686_c
   nitrite + 6 a reduced cytochrome c552 <-> 6 an oxidized cytochrome c552 + NH4(+) + 2 H2O  (cytosol)

26242. MNXR130846_c
   H(+) + L-Methionyl-L-asparagine + H2O <-> L-Methionyl-L-aspartate + NH4(+)  (cytosol)

26243. MNXR130941_c
   Spongouridin + NH4(+) <-> H(+) + cytarabine + H2O  (cytosol)

26244. MNXR129491_c
   1-beta-D-Arabinofuranosylcytosine 5'-monophosphate + ADP <-> H(+) + ATP + cytarabine  (cytosol)

26245. MNXR131036_c
   dIMP + NH4(+) <-> H(+) + dAMP + H2O  (cytosol)

26246. MNXR118566_c
   H(+) + dAMP + phosphate <-> dADP + H2O  (cytosol)

26247. MNXR123415_c
   ADP + a glutaredoxin dithiol <-> an oxidized glutaredoxin + dADP + H2O  (cytosol)

26248. MNXR123416_c
   GDP + a glutaredoxin dithiol <-> dGDP + an oxidized glutaredoxin + H2O  (cytosol)

26249. MNXR137338_c
   GDP + thioredoxin dithiol <-> dGDP + trdox + H2O  (cytosol)

26250. MNXR145771_c
   H(+) + dGMP + phosphate <-> dGDP + H2O  (cytosol)

26251. MNXR146321_c
   GDP + Thioredoxin <-> dGDP + Thioredoxin disulfide + H2O  (cytosol)

26252. MNXR146322_c
   GDP + a reduced thioredoxin <-> dGDP + an oxidized thioredoxin + H2O  (cytosol)

26253. MNXR146323_c
   GDP + Thioredoxin <-> dGDP + trdox + H2O  (cytosol)

26254. MNXR146324_c
   GDP + Glutaredoxin (reduced) <-> dGDP + Glutaredoxin (oxidized) + H2O  (cytosol)

26255. MNXR146325_c
   GDP + glutaredoxin (reduced) <-> dGDP + glutaredoxin (oxidized) + H2O  (cytosol)

26256. MNXR153326_c
   ATP + dGMP <-> ADP + dGDP  (cytosol)

26257. MNXR162597_c
   Plasmoredoxin,oxidized + dGDP + H2O <-> Plasmoredoxin,reduced + GDP  (cytosol)

26258. MNXR154683_c
   Antioxidant protein(oxidized) + Plasmoredoxin,reduced <-> Antioxidant protein(reduced) + Plasmoredoxin,oxidized  (cytosol)

26259. MNXR154684_c
   Antioxidant protein(oxidized) + 2 H2O <-> Antioxidant protein(reduced) + H2O2  (cytosol)

26260. MNXR154685_c
   Antioxidant protein(oxidized) + Glutaredoxin (reduced) <-> Antioxidant protein(reduced) + Glutaredoxin (oxidized)  (cytosol)

26261. MNXR146318_c
   ADP + Glutaredoxin (reduced) <-> Glutaredoxin (oxidized) + dADP + H2O  (cytosol)

26262. MNXR146330_c
   CDP + Glutaredoxin (reduced) <-> dCDP + Glutaredoxin (oxidized) + H2O  (cytosol)

26263. MNXR146326_c
   CDP + Thioredoxin <-> dCDP + thioredoxin disulfide + H2O  (cytosol)

26264. MNXR146327_c
   CDP + Thioredoxin <-> dCDP + Thioredoxin disulfide + H2O  (cytosol)

26265. MNXR146328_c
   CDP + a reduced thioredoxin <-> dCDP + an oxidized thioredoxin + H2O  (cytosol)

26266. MNXR146329_c
   CDP + Thioredoxin <-> dCDP + trdox + H2O  (cytosol)

26267. MNXR146331_c
   CDP + glutaredoxin (reduced) <-> dCDP + glutaredoxin (oxidized) + H2O  (cytosol)

26268. MNXR162599_c
   Plasmoredoxin,oxidized + dCDP + H2O <-> Plasmoredoxin,reduced + CDP  (cytosol)

26269. MNXR157914_c
   Plasmoredoxin,oxidized + Glutaredoxin (reduced) <-> Plasmoredoxin,reduced + Glutaredoxin (oxidized)  (cytosol)

26270. MNXR162272_c
   Plasmoredoxin,oxidized + 2 H2O <-> Plasmoredoxin,reduced + H2O2  (cytosol)

26271. MNXR162273_c
   Plasmoredoxin,oxidized + 2 glutathione <-> Plasmoredoxin,reduced + glutathione disulfide  (cytosol)

26272. MNXR162274_c
   Plasmoredoxin,oxidized + Thioredoxin <-> Plasmoredoxin,reduced + thioredoxin disulfide  (cytosol)

26273. MNXR162595_c
   Plasmoredoxin,oxidized + dADP + H2O <-> Plasmoredoxin,reduced + ADP  (cytosol)

26274. MNXR162601_c
   Plasmoredoxin,oxidized + dUDP + H2O <-> Plasmoredoxin,reduced + UDP  (cytosol)

26275. MNXR146338_c
   dATP + thioredoxin disulfide + H2O <-> ATP + Thioredoxin  (cytosol)

26276. MNXR135315_c
   2'-Deoxyribonucleoside triphosphate + trdox + H2O <-> Ribonucleoside triphosphate + Thioredoxin  (cytosol)

26277. MNXR145592_c
   L-methionine S-oxide + Thioredoxin <-> Thioredoxin disulfide + L-methionine + H2O  (cytosol)

26278. MNXR146315_c
   ADP + Thioredoxin <-> Thioredoxin disulfide + dADP + H2O  (cytosol)

26279. MNXR146339_c
   dATP + Thioredoxin disulfide + H2O <-> ATP + Thioredoxin  (cytosol)

26280. MNXR145593_c
   L-methionine S-oxide + Thioredoxin <-> trdox + L-methionine + H2O  (cytosol)

26281. MNXR137337_c
   thioredoxin dithiol + ADP <-> trdox + dADP  (cytosol)

26282. MNXR137353_c
   thioredoxin dithiol + NADP(+) <-> trdox + NADPH  (cytosol)

26283. MNXR137376_c
   thioredoxin dithiol + ATP <-> dATP + trdox + H2O  (cytosol)

26284. MNXR131616_c
   cob(I)alamin + dATP <-> 2'-Deoxy-5'-deoxyadenosylcobalamin + triphosphate  (cytosol)

26285. MNXR131615_c
   ITP + cob(I)alamin <-> Inosylcobalamin + triphosphate  (cytosol)

26286. MNXR131618_c
   UTP + cob(I)alamin <-> Uridinylcobalamin + triphosphate  (cytosol)

26287. MNXR132129_c
   diphosphate + adenosine 5'-tetraphosphate <-> H(+) + ATP + triphosphate  (cytosol)

26288. MNXR132130_c
   P(1),P(4)-bis(5'-adenosyl) tetraphosphate + triphosphate <-> adenosine 5'-tetraphosphate + ATP  (cytosol)

26289. MNXR106401_c
   adenosine 5'-tetraphosphate + H2O <-> H(+) + ATP + phosphate  (cytosol)

26290. MNXR113280_c
   2 H(+) + adenosine 5'-tetraphosphate + AMP <-> P(1),P(5)-bis(5'-adenosyl) pentaphosphate + H2O  (cytosol)

26291. MNXR95859_c
   2 H(+) + ATP + ADP <-> P(1),P(5)-bis(5'-adenosyl) pentaphosphate + H2O  (cytosol)

26292. MNXR116613_c
   H(+) + adenosine 5'-tetraphosphate + phosphate <-> adenosine 5'-pentaphosphate + H2O  (cytosol)

26293. MNXR113279_c
   2 H(+) + adenosine 5'-pentaphosphate + AMP <-> P(1),P(6)-bis(5'-adenosyl) hexaphosphate + H2O  (cytosol)

26294. MNXR113278_c
   2 H(+) + 2 ATP <-> P(1),P(6)-bis(5'-adenosyl) hexaphosphate + H2O  (cytosol)

26295. MNXR169733_c
   2 H(+) + adenosine 5'-tetraphosphate + ADP <-> P(1),P(6)-bis(5'-adenosyl) hexaphosphate + H2O  (cytosol)

26296. MNXR172468_c
   Diadenosine pentaphosphate + H2O <-> adenosine 5'-tetraphosphate + AMP  (cytosol)

26297. MNXR133822_c
   tetraphosphate + H2O <-> H(+) + triphosphate + phosphate  (cytosol)

26298. MNXR137560_c
   diphosphate + D-glucose 6-phosphate <-> D-glucose + triphosphate  (cytosol)

26299. MNXR129926_c
   2-Dehydro-D-glucose + Tetrabromohydroquinone <-> D-glucose + Tetrabromo-1,4-benzoquinone  (cytosol)

26300. MNXR129954_c
   2-Dehydro-D-glucose + 2,2'-azino-bis-(3-ethylbenzothiazoline-6-sulfonate) <-> D-glucose + Oxidized 2,2'-azino-bis(3-ethylbenzthiazoline-6-sulfonic acid)  (cytosol)

26301. MNXR129962_c
   2-Dehydro-D-glucose + 2,6-Dimethylhydroquinone <-> D-glucose + 2,6-Dimethyl-1,4-benzoquinone  (cytosol)

26302. MNXR129999_c
   2-Dehydro-D-glucose + compound 0045496 <-> D-glucose + Tetrafluoro-1,4-benzoquinone  (cytosol)

26303. MNXR130000_c
   2 H(+) + 2-Dehydro-D-glucose + 2,3,5,6-tetrachlorohydroquinone <-> D-glucose + 2,3,5,6-tetrachloro-1,4-benzoquinone  (cytosol)

26304. MNXR130598_c
   maltopentaose + D-glucose <-> alpha-maltotriose  (cytosol)

26305. MNXR130320_c
   alpha-maltotriose + Protein N-phosphohistidine <-> Maltotriose phosphate + Protein histidine  (cytosol)

26306. MNXR130617_c
   alpha-Methyl-D-glucopyranoside 6-phosphate + Protein histidine <-> Protein N-phosphohistidine + methyl alpha-D-glucopyranoside  (cytosol)

26307. MNXR132711_c
   D-mannose + Protein N-phosphohistidine <-> alpha-D-mannose 6-phosphate + Protein histidine  (cytosol)

26308. MNXR145536_c
   H(+) + alpha-D-mannose 6-phosphate + (R)-glycerate <-> 2(alpha-D-Mannosyl-6-phosphate)-D-glycerate + H2O  (cytosol)

26309. MNXR145537_c
   alpha-D-mannose 6-phosphate + (R)-glycerate <-> (2R)-2-O-(6-phospho-alpha-D-mannosyl)-glycerate + H2O  (cytosol)

26310. MNXR145650_c
   D-mannose + phosphate <-> alpha-D-mannose 6-phosphate + H2O  (cytosol)

26311. MNXR145703_c
   alpha-D-mannose 6-phosphate <-> alpha-D-mannose 1-phosphate  (cytosol)

26312. MNXR159540_c
   GDP D mannose + diphosphate <-> GTP + alpha-D-mannose 1-phosphate  (cytosol)

26313. MNXR168738_c
   [(1->4)-beta-D-mannosyl](n-1) + alpha-D-mannose 1-phosphate <-> [(1->4)-beta-D-mannosyl](n) + phosphate  (cytosol)

26314. MNXR169371_c
   [(1->2)-beta-D-mannosyl](n) + phosphate <-> [(1->2)-beta-D-mannosyl](n-1) + alpha-D-mannose 1-phosphate  (cytosol)

26315. MNXR172037_c
   D-mannose + alpha-D-glucose 1-phosphate + ADP <-> ADP-alpha-D-glucose + alpha-D-mannose 1-phosphate  (cytosol)

26316. MNXR115087_c
   ADP-alpha-D-glucose + Glycogenin <-> ADP + alpha-D-glucosyl-L-tyrosyl residue  (cytosol)

26317. MNXR132476_c
   alpha-maltotriose + ADP-alpha-D-glucose <-> H(+) + alpha-maltotetraose + ADP  (cytosol)

26318. MNXR131469_c
   H(+) + alpha-maltotetraose + 4-nitrophenol <-> p-Nitrophenylmaltotetraoside + H2O  (cytosol)

26319. MNXR132189_c
   alpha-maltotetraose + 4-Nitrophenyl-alpha-D-maltoheptaoside-4,6-O-ethylidene <-> ethanol + 4-Nitrophenyl-maltodextrin  (cytosol)

26320. MNXR122462_c
   ethanol + ethyl dihydrogen phosphate <-> H(+) + diethylphosphate + H2O  (cytosol)

26321. MNXR122463_c
   2 H(+) + ethanol + phosphate <-> ethyl dihydrogen phosphate + H2O  (cytosol)

26322. MNXR129765_c
   2 H(+) + NADH + ethanol + S-formylglutathione <-> S-Ethyl glutathione + formaldehyde + NAD(+) + H2O  (cytosol)

26323. MNXR129718_c
   Dihalomethane + H2O <-> 2 hypoxanthine + formaldehyde  (cytosol)

26324. MNXR130893_c
   urate + 2 H2O2 <-> hypoxanthine + 2 O2 + 2 H2O  (cytosol)

26325. MNXR131590_c
   inosine + arsenate <-> alpha-D-Ribose 1-arsenate + hypoxanthine  (cytosol)

26326. MNXR132656_c
   alpha-D-ribose 1-phosphate + hypoxanthine <-> inosine + phosphate  (cytosol)

26327. MNXR106362_c
   2 inosine + O2 <-> 2 5'-dehydroinosine + 2 H2O  (cytosol)

26328. MNXR149353_c
   2 H(+) + 2 9-riburonosylhypoxanthine <-> 2 5'-dehydroinosine + O2  (cytosol)

26329. MNXR149354_c
   2 9-riburonosylhypoxanthine + 2 H2O <-> 2 5'-dehydroinosine + O2  (cytosol)

26330. MNXR109859_c
   inosine + O2 <-> H(+) + 9-riburonosylhypoxanthine + H2O  (cytosol)

26331. MNXR130896_c
   inosine + O2 + H2O <-> 8-Hydroxyinosine + H2O2  (cytosol)

26332. MNXR145303_c
   inosine + H2O <-> D-ribose + hypoxanthine  (cytosol)

26333. MNXR130294_c
   D-ribose + NADP(+) <-> H(+) + D-ribono-1,4-lactone + NADPH  (cytosol)

26334. MNXR167240_c
   H(+) + NADH + D-ribono-1,4-lactone <-> D-ribose + NAD(+)  (cytosol)

26335. MNXR131176_c
   H(+) + alpha-D-ribose 1-phosphate + ADP <-> D-ribose + ATP  (cytosol)

26336. MNXR132925_c
   H(+) + D-ribose + NADPH <-> ribitol + NADP(+)  (cytosol)

26337. MNXR133635_c
   ribitol + NADP(+) <-> H(+) + D-ribulose + NADPH  (cytosol)

26338. MNXR115815_c
   H(+) + D-ribulose 1-phosphate + ADP <-> ATP + D-ribulose  (cytosol)

26339. MNXR116257_c
   aldehydo-D-ribose <-> D-ribulose  (cytosol)

26340. MNXR116259_c
   H(+) + ADP + L(or D)-ribulose 5-phosphate <-> ATP + D-ribulose  (cytosol)

26341. MNXR146238_c
   H(+) + D-ribulose 5-phosphate + ADP <-> ATP + D-ribulose  (cytosol)

26342. MNXR146244_c
   H(+) + NADH + D-ribulose <-> ribitol + NAD(+)  (cytosol)

26343. MNXR146245_c
   H(+) + NADH + alpha-D-ribulose <-> ribitol + NAD(+)  (cytosol)

26344. MNXR146806_c
   H(+) + NADH + D-ribose <-> ribitol + NAD(+)  (cytosol)

26345. MNXR152305_c
   ribitol + 2 Ferricytochrome c <-> 2 Ferrocytochrome c + alpha-D-ribulose  (cytosol)

26346. MNXR139731_c
   arsenite(3-) + 2 Ferricytochrome c + H2O <-> arsenate + 2 Ferrocytochrome c  (cytosol)

26347. MNXR121885_c
   arsenate + a ribonucleoside <-> ribose-1-arsenate + a purine nucleobase  (cytosol)

26348. MNXR176932_c
   arsenate + Purine-Ribonucleosides <-> ribose-1-arsenate + a purine nucleobase  (cytosol)

26349. MNXR176933_c
   (R)-dihydrolipoic acid + ribose-1-arsenate <-> (R)-lipoate + aldehydo-D-ribose + arsenite  (cytosol)

26350. MNXR123107_c
   diphosphate + AMP + a [glycine-cleavage complex H protein] N6-[(R)-lipoyl]-L-lysine <-> ATP + (R)-lipoate + [glycine cleavage system lipoyl-carrier protein]-L-lysine  (cytosol)

26351. MNXR131382_c
   H(+) + 6-Aminoquinoline + (R)-lipoate <-> Lipoyl-6-aminoquinoline + H2O  (cytosol)

26352. MNXR143340_c
   L-dehydroascorbic acid + (R)-dihydrolipoic acid <-> 2 H(+) + L-ascorbate + (R)-lipoate  (cytosol)

26353. MNXR140858_c
   H(+) + L-ascorbate <-> L-xylo-hex-3-ulonolactone  (cytosol)

26354. MNXR140097_c
   L-gulono-1,4-lactone + O2 <-> L-xylo-hex-3-ulonolactone + H2O2  (cytosol)

26355. MNXR140993_c
   indole-3-carbinonium ion + L-ascorbate <-> ascorbigen  (cytosol)

26356. MNXR176311_c
   thiocyanate + ascorbigen <-> L-ascorbate + indolylmethylisothiocyanate  (cytosol)

26357. MNXR141470_c
   D-maltose + 2 L-ascorbate <-> 2 2-O-alpha-D-Glucopyranosyl-L-ascorbic acid + 2 H2O  (cytosol)

26358. MNXR141471_c
   alpha-D-glucose + L-ascorbate <-> 2-O-alpha-D-Glucopyranosyl-L-ascorbic acid + H2O  (cytosol)

26359. MNXR141527_c
   L-galactono-1,4-lactone + 2 Cytochrome c <-> L-ascorbate + 2 Reduced cytochrome c  (cytosol)

26360. MNXR141530_c
   L-gulono-1,4-lactone + 2 Ferricytochrome c <-> L-ascorbate + 2 Ferricytochrome c  (cytosol)

26361. MNXR141531_c
   L-galactono-1,4-lactone + 2 5-methylphenazinium methyl sulfate <-> 2 Reduced phenazine methosulfate + L-ascorbate  (cytosol)

26362. MNXR172401_c
   Reduced phenazine methosulfate + pyruvate <-> 5-methylphenazinium methyl sulfate + (R)-lactate  (cytosol)

26363. MNXR121051_c
   N(6)-(1-hydroxy-2-oxopropyl)-L-lysine residue + H2O <-> a [protein]-L-lysine + (R)-lactate  (cytosol)

26364. MNXR120009_c
   an [(E3-independent) E2 ubiquitin-conjugating enzyme]-L-cysteine + N6-monoubiquitinyl-[protein]-L-lysine <-> an [(E3-independent) E2 ubiquitin-conjugating enzyme]-S-ubiquitinyl-L-cysteine + a [protein]-L-lysine  (cytosol)

26365. MNXR120011_c
   a [SAMP] C-terminal glycine + a [protein]-L-lysine <-> an N6-SAMP-[protein]-L-lysine + H2O  (cytosol)

26366. MNXR164032_c
   an [E1 SAMP-activating enzyme]-L-cysteine + an N6-SAMP-[protein]-L-lysine <-> a [protein]-L-lysine + an S-[SAMP]-[E1 SAMP-activating enzyme]-L-cysteine  (cytosol)

26367. MNXR148618_c
   a [protein]-L-lysine + O2 + H2O <-> NH4(+) + (S)-2-amino-6-oxohexanoate residue + H2O2  (cytosol)

26368. MNXR131344_c
   3-coumaric acid + NH4(+) <-> H(+) + DL-3-Hydroxyphenylalanine  (cytosol)

26369. MNXR131345_c
   D-phenylalanine <-> NH4(+) + (E)-cinnamate  (cytosol)

26370. MNXR131450_c
   3-Methylaminopropion aldehyde + NH4(+) + H2O2 <-> compound 0052796 + O2 + H2O  (cytosol)

26371. MNXR131568_c
   H(+) + D-Phenylalaninamide + H2O <-> D-phenylalanine + NH4(+)  (cytosol)

26372. MNXR131325_c
   2-Bromo-5,6-dichloro-1-(beta-D-ribofuranosyl)benzimidazole + D-phenylalanine <-> 5'-D-Phenylalanyl-2-bromo-5,6-dichloro-1-(beta-D-ribofuranosyl)benzimidazole + H2O  (cytosol)

26373. MNXR133845_c
   D-alanine + D-phenylalanine + ATP <-> H(+) + D-Alanyl-D-phenylalanine + ADP + phosphate  (cytosol)

26374. MNXR133841_c
   UDP-N-acetyl-alpha-D-muramoyl-L-alanyl-gamma-D-glutamyl-meso-2,6-diaminoheptanedioate + D-Alanyl-D-phenylalanine + ATP <-> UDP-N-acetylmuramoyl-L-alanyl-D-glutamyl-6-carboxy-L-lysyl-D-alanyl- D-phenylalanine + ADP + phosphate  (cytosol)

26375. MNXR134007_c
   succinyl-CoA + D-phenylalanine <-> N-Succinyl-D-phenylalanine + CoA  (cytosol)

26376. MNXR133947_c
   N-Succinyl-D-phenylalanine <-> N-Succinyl-L-phenylalanine  (cytosol)

26377. MNXR133990_c
   N-Succinyl-L-phenylalanine + H2O <-> succinate + L-phenylalanine  (cytosol)

26378. MNXR133963_c
   N-Succinyl-L-methionine + H2O <-> 2 H(+) + succinate + L-methionine  (cytosol)

26379. MNXR133964_c
   N-Succinyl-glycine + H2O <-> succinate + glycine  (cytosol)

26380. MNXR133966_c
   L-leucine + succinate <-> N-Succinyl-L-leucine + H2O  (cytosol)

26381. MNXR133962_c
   N-Succinyl-D-leucine <-> N-Succinyl-L-leucine  (cytosol)

26382. MNXR133968_c
   L-threonine + succinate <-> N-Succinyl-L-threonine + H2O  (cytosol)

26383. MNXR133992_c
   N-Succinyl-L-tryptophan + H2O <-> succinate + L-tryptophan  (cytosol)

26384. MNXR133996_c
   L-alanine + succinate <-> N-Succinyl-L-alanine + H2O  (cytosol)

26385. MNXR134026_c
   N-Succinyl-D-alanine <-> N-Succinyl-L-alanine  (cytosol)

26386. MNXR133997_c
   2 H(+) + L-histidine + succinate <-> N-Succinyl-L-histidine + H2O  (cytosol)

26387. MNXR133949_c
   N-Succinyl-L-histidine <-> N-Succinyl-D-histidine  (cytosol)

26388. MNXR134019_c
   N-Succinyl-L-isoleucine + H2O <-> succinate + L-isoleucine  (cytosol)

26389. MNXR134493_c
   succinate + L-selenocystathionine <-> o-succinylhomoserine + L-selenocysteine  (cytosol)

26390. MNXR134491_c
   O2- + L-selenocysteine <-> Selenocysteine selenate  (cytosol)

26391. MNXR135371_c
   Selenocysteine selenate <-> L-selenocysteine  (cytosol)

26392. MNXR134492_c
   acetate + L-selenocystathionine <-> O-Acetylhomoserine + L-selenocysteine  (cytosol)

26393. MNXR148253_c
   Reduced acceptor + L-selenocysteine <-> L-alanine + hydrogenselenide + Acceptor  (cytosol)

26394. MNXR133432_c
   L-alanine + O-aminobenzaldehyde <-> gamma-(o-Aminophenyl)-L-homoserine + H2O  (cytosol)

26395. MNXR133441_c
   L-alanine + 5-fluoroanthranilic acid <-> 5-Fluoro-L-kynurenine + H2O  (cytosol)

26396. MNXR133442_c
   L-alanine + 4-Fluoroanthranilate <-> 4-Fluoro-L-kynurenine + H2O  (cytosol)

26397. MNXR133734_c
   2 L-alanine <-> L-alanyl-L-alanine + H2O  (cytosol)

26398. MNXR130815_c
   D-alanine + L-alanyl-L-alanine <-> D-Alanyl-L-alanyl-L-alanine + H2O  (cytosol)

26399. MNXR138538_c
   2 L-alanine + ATP <-> H(+) + L-alanyl-L-alanine + ADP + phosphate  (cytosol)

26400. MNXR134063_c
   L-alanine + 4-methyl-2-oxopentanoate <-> L-leucine + pyruvate  (cytosol)

26401. MNXR107574_c
   L-leucine + CO2 + benzyl alcohol <-> H(+) + N-benzyloxycarbonyl-L-leucine + H2O  (cytosol)

26402. MNXR111956_c
   L-leucine <-> isovalerate  (cytosol)

26403. MNXR141429_c
   2 H(+) + NADH + isovalerate <-> 3-methylbutanal + NAD(+) + H2O  (cytosol)

26404. MNXR138038_c
   H(+) + NADH + 3-methylbutanal <-> 3-methylbutanol + NAD(+)  (cytosol)

26405. MNXR138039_c
   3-methylbutanol + NADP(+) <-> H(+) + 3-methylbutanal + NADPH  (cytosol)

26406. MNXR141444_c
   CO2 + 3-methylbutanal <-> 2-Keto-4-methylpentanoic acid  (cytosol)

26407. MNXR141458_c
   2 H(+) + isovalerate + NADPH <-> 3-methylbutanal + NADP(+) + H2O  (cytosol)

26408. MNXR130111_c
   1-Hydroxy bufuralol + NADPH <-> Bufuralol + NADP(+)  (cytosol)

26409. MNXR131843_c
   1-Hydroxy bufuralol + NADP(+) + H2O <-> Bufuralol + O2 + NADPH  (cytosol)

26410. MNXR130163_c
   NADP(+) + N-hydroxy-L-tyrosine + H2O <-> O2 + NADPH + L-tyrosine  (cytosol)

26411. MNXR129571_c
   a 3'-phospho-[DNA] + L-tyrosine <-> 3'-Tyrosylphosphate DNA + H2O  (cytosol)

26412. MNXR129840_c
   L-leucine + L-tyrosine <-> Tyr-Leu + H2O  (cytosol)

26413. MNXR129846_c
   L-lysine + L-tyrosine <-> H(+) + Lys-Tyr + H2O  (cytosol)

26414. MNXR129850_c
   Tyr-Phe + H2O <-> L-phenylalanine + L-tyrosine  (cytosol)

26415. MNXR129852_c
   Phe-Tyr + H2O <-> L-phenylalanine + L-tyrosine  (cytosol)

26416. MNXR129854_c
   L-proline + L-phenylalanine <-> Pro-Phe + H2O  (cytosol)

26417. MNXR130374_c
   L-proline + L-phenylalanine <-> Phe-Pro + H2O  (cytosol)

26418. MNXR131757_c
   Phe-Pro-2-naphthylamide + H2O <-> Phe-Pro + 2-naphthylamine  (cytosol)

26419. MNXR141408_c
   L-Pyroglutamyl-beta-naphthylamide + H2O <-> 5-oxo-L-proline + 2-naphthylamine  (cytosol)

26420. MNXR138674_c
   H(+) + ADP + L-glutamate + phosphate <-> ATP + 5-oxo-L-proline + 2 H2O  (cytosol)

26421. MNXR139137_c
   5-oxo-L-proline + L-cysteine <-> L-gamma-glutamyl-L-cysteine  (cytosol)

26422. MNXR156160_c
   Gamma glutamyl-hercynylcysteine sulfoxide <-> Hercynine + O2 + L-gamma-glutamyl-L-cysteine  (cytosol)

26423. MNXR178616_c
   5-oxo-L-proline <-> L-gamma-glutamyl-L-cysteine  (cytosol)

26424. MNXR178617_c
   glutathione <-> L-gamma-glutamyl-L-cysteine  (cytosol)

26425. MNXR184781_c
   glycine + L-gamma-glutamyl-L-cysteine <-> glutathione + H2O  (cytosol)

26426. MNXR131835_c
   Glutathionylated RNase A + glutathione <-> RNase A + glutathione disulfide  (cytosol)

26427. MNXR131836_c
   Glutathionylated bovine serum albumin + glutathione <-> glutathione disulfide + Bovine serum albumin  (cytosol)

26428. MNXR131837_c
   mercaptoethanol + glutathione disulfide <-> Glutathionylated 2-mercaptoethanol + glutathione  (cytosol)

26429. MNXR132081_c
   H(+) + 2,4-dinitrophenyl-S-glutathione + bromide <-> 2,4-dinitrobromobenzene + glutathione  (cytosol)

26430. MNXR132566_c
   Enzyme-Glutathione-Phosphate-Spermidine complex + glutathione <-> Enzyme-Glutathione-Phosphate-Spermidine-Glutathione-complex  (cytosol)

26431. MNXR132572_c
   Enzyme-ATP-Glutathione-Glutathionylspermidine complex <-> Enzyme-ATP-Glutathionylspermidine complex + glutathione  (cytosol)

26432. MNXR132593_c
   Enzyme-ATP complex + glutathionylspermidine <-> Enzyme-ATP-Glutathionylspermidine complex  (cytosol)

26433. MNXR132595_c
   Enzyme-Glutathionylspermidine complex + ATP <-> Enzyme-ATP-Glutathionylspermidine complex  (cytosol)

26434. MNXR132573_c
   Enzyme-Glutathionylspermidine complex + glutathione <-> Enzyme-Glutathione-Glutathionylspermidine complex  (cytosol)

26435. MNXR132570_c
   Enzyme-ATP-Glutathione-Glutathionylspermidine complex <-> Enzyme-Glutathione-Glutathionylspermidine complex + ATP  (cytosol)

26436. MNXR132594_c
   Enzyme-Glutathione complex + glutathionylspermidine <-> Enzyme-Glutathione-Glutathionylspermidine complex  (cytosol)

26437. MNXR132574_c
   Enzyme-Glutathione-Phosphate-Glutathionylspermidine complex + glutathione <-> Enzyme-Glutathione-Phosphate-Glutathionylspermidine-Glutathione complex  (cytosol)

26438. MNXR132579_c
   Enzyme-Glutathione-Spermidine complex <-> Enzyme-Spermidine complex + glutathione  (cytosol)

26439. MNXR132569_c
   spermidine <-> Enzyme-Spermidine complex  (cytosol)

26440. MNXR132581_c
   Enzyme-ATP-Spermidine complex <-> Enzyme-Spermidine complex + ATP  (cytosol)

26441. MNXR132580_c
   Enzyme-ATP-Glutathione-Spermidine complex <-> Enzyme-ATP-Spermidine complex + glutathione  (cytosol)

26442. MNXR132585_c
   spermidine + Enzyme-ATP complex <-> Enzyme-ATP-Spermidine complex  (cytosol)

26443. MNXR132589_c
   Enzyme-ATP complex + glutathione <-> Enzyme-ATP-Glutathione complex  (cytosol)

26444. MNXR132583_c
   spermidine + Enzyme-ATP-Glutathione complex <-> Enzyme-ATP-Glutathione-Spermidine complex  (cytosol)

26445. MNXR132578_c
   Enzyme-ATP-Glutathione-Spermidine complex <-> Enzyme-Glutathione-Spermidine complex + ATP  (cytosol)

26446. MNXR132584_c
   spermidine + Enzyme-Glutathione complex <-> Enzyme-Glutathione-Spermidine complex  (cytosol)

26447. MNXR132582_c
   Enzyme-ATP-Glutathione-Spermidine complex <-> Enzyme-Glutathione-Phosphate-Spermidine complex + ADP  (cytosol)

26448. MNXR132587_c
   Enzyme-Glutathione-Phosphate-Spermidine complex <-> Enzyme-Glutathionylspermidine complex  (cytosol)

26449. MNXR132586_c
   Enzyme-Glutathionylspermidine complex <-> glutathionylspermidine  (cytosol)

26450. MNXR132592_c
   Enzyme-ATP-Glutathione complex + glutathionylspermidine <-> Enzyme-ATP-Glutathione-Glutathionylspermidine complex  (cytosol)

26451. MNXR132571_c
   Enzyme-ATP-Glutathione-Glutathionylspermidine complex <-> Enzyme-Glutathione-Phosphate-Glutathionylspermidine complex + ADP  (cytosol)

26452. MNXR145128_c
   spermidine + glutathione <-> glutathionylspermidine + H2O  (cytosol)

26453. MNXR145130_c
   spermidine + ATP + glutathione <-> H(+) + ADP + glutathionylspermidine + phosphate  (cytosol)

26454. MNXR148385_c
   H(+) + trypanothione + ADP + phosphate <-> ATP + glutathione + glutathionylspermidine  (cytosol)

26455. MNXR132590_c
   Enzyme-Glutathione complex <-> glutathione  (cytosol)

26456. MNXR132698_c
   glutathione + RX <-> hypoxanthine + R-S-Glutathione  (cytosol)

26457. MNXR133494_c
   tRNA hypoxanthine + guanine <-> hypoxanthine + tRNA guanine  (cytosol)

26458. MNXR136569_c
   alpha-D-ribose 1-phosphate + hypoxanthine <-> phosphate + 2'-deoxyinosine  (cytosol)

26459. MNXR102031_c
   dIMP + H2O <-> phosphate + 2'-deoxyinosine  (cytosol)

26460. MNXR146182_c
   2-deoxy-alpha-D-ribose 1-phosphate + hypoxanthine <-> phosphate + 2'-deoxyinosine  (cytosol)

26461. MNXR164999_c
   aldehydo-2-deoxy-D-ribose + hypoxanthine <-> 2'-deoxyinosine + H2O  (cytosol)

26462. MNXR179293_c
   2'-deoxyadenosine <-> NH4(+) + 2'-deoxyinosine  (cytosol)

26463. MNXR131569_c
   H(+) + D-Tyrosinamide + H2O <-> D-tyrosine + NH4(+)  (cytosol)

26464. MNXR133410_c
   D-tyrosine + H2O2 <-> Acceptor + 2 H2O  (cytosol)

26465. MNXR119821_c
   3,5-dimethylorsellinate + a reduced unknown two electron carrier + O2 <-> 4,6-dihydroxy-2-(hydroxymethyl)-3,5-dimethylbenzoate + Acceptor + H2O  (cytosol)

26466. MNXR119822_c
   H(+) + 4,6-dihydroxy-2-(hydroxymethyl)-3,5-dimethylbenzoate <-> 5,7-dihydroxy-4,6-dimethylphthalide + H2O  (cytosol)

26467. MNXR140595_c
   (2E,6E)-farnesyl diphosphate + 5,7-dihydroxy-4,6-dimethylphthalide <-> diphosphate + farnesyl-5,7-dihydroxy-4,6-dimethylphthalide  (cytosol)

26468. MNXR119828_c
   epoxyfarnesyl-5,7-dihydroxy-4,6-dimethylphthalide + Acceptor + H2O <-> farnesyl-5,7-dihydroxy-4,6-dimethylphthalide + a reduced unknown two electron carrier + O2  (cytosol)

26469. MNXR119832_c
   preandiloid A + Acceptor <-> preandiloid B + a reduced unknown two electron carrier  (cytosol)

26470. MNXR119833_c
   preandiloid B + Acceptor <-> preandiloid C + a reduced unknown two electron carrier  (cytosol)

26471. MNXR191615_c
   L-dehydroascorbate + CO2 + andiconin + succinate + H2O <-> preandiloid C + 2-oxoglutarate + L-ascorbate + O2  (cytosol)

26472. MNXR191616_c
   CO2 + andiconin + succinate + Acceptor + H2O <-> preandiloid C + 2-oxoglutarate + a reduced unknown two electron carrier + O2  (cytosol)

26473. MNXR144972_c
   H(+) + NADH + 2-oxoglutarate + NH4(+) <-> L-glutamate + NAD(+) + H2O  (cytosol)

26474. MNXR133284_c
   L-leucine + ATP + L-glutamate <-> ADP + L-gamma-Glutamyl-L-leucine + phosphate  (cytosol)

26475. MNXR133285_c
   ATP + L-isoleucine + L-glutamate <-> ADP + L-gamma-Glutamyl-L-isoleucine + phosphate  (cytosol)

26476. MNXR133286_c
   (2S)-2-amino-4-pentenoate + ATP + L-glutamate <-> L-gamma-Glutamyl-L-allylglycine + ADP + phosphate  (cytosol)

26477. MNXR133288_c
   glycine + ATP + L-glutamate <-> ADP + gamma-Glu-Gly + phosphate  (cytosol)

26478. MNXR133289_c
   L-gamma-Glutamyl-3-chloro-L-alanine + ADP + phosphate <-> ATP + 3-chloro-L-alanine + L-glutamate  (cytosol)

26479. MNXR134248_c
   pyruvate + NH4(+) <-> 3-chloro-L-alanine + H2O  (cytosol)

26480. MNXR147142_c
   H(+) + pyruvate + NH4(+) + chloride <-> 3-chloro-L-alanine + H2O  (cytosol)

26481. MNXR133290_c
   L-gamma-Glutamyl-3-aminoisobutanoate + ADP + phosphate <-> ATP + L-glutamate + 3-aminoisobutyric acid  (cytosol)

26482. MNXR133721_c
   acetate + L-glutamate <-> N-acetyl-L-glutamate + H2O  (cytosol)

26483. MNXR137165_c
   N-acetyl-L-gamma-glutamyl-phosphate + ADP <-> ATP + N-acetyl-L-glutamate  (cytosol)

26484. MNXR179136_c
   H(+) + N-acetyl-L-glutamate + ornithine <-> L-glutamate + N(2)-acetyl-L-ornithine  (cytosol)

26485. MNXR134208_c
   2 H(+) + ATP + L-glutamate <-> ADP + D-alpha-glutamyl phosphate  (cytosol)

26486. MNXR137332_c
   H(+) + L-glutamate 5-semialdehyde + NAD(+) + phosphate <-> NADH + D-alpha-glutamyl phosphate  (cytosol)

26487. MNXR137333_c
   H(+) + L-glutamate 5-semialdehyde + NADP(+) + phosphate <-> NADPH + D-alpha-glutamyl phosphate  (cytosol)

26488. MNXR135034_c
   L-glutamate <-> Poly-gamma-D-glutamate  (cytosol)

26489. MNXR135277_c
   R-S-Alanylglycine + L-glutamate <-> R-S-Glutathione + H2O  (cytosol)

26490. MNXR148456_c
   R-S-Cysteinylglycine + L-glutamate <-> R-S-Glutathione + H2O  (cytosol)

26491. MNXR150309_c
   glutathione + R-CN <-> hydrogen cyanide + R-S-Glutathione  (cytosol)

26492. MNXR136690_c
   CO2 + hydrogen cyanide <-> glycine  (cytosol)

26493. MNXR131823_c
   diphosphate + Glycyl-[acyl-carrier protein] + AMP <-> glycine + ATP + sulfaniumyl group  (cytosol)

26494. MNXR132051_c
   L-aspartate + glycine <-> beta-L-Aspartyl-glycine + H2O  (cytosol)

26495. MNXR132149_c
   S-(Gluthathionyl)-bimane + [Glu(-Cys)]n-Gly <-> S-Bimane-[Glu(-Cys)]n+1-Gly + glycine  (cytosol)

26496. MNXR132486_c
   3-(4-hydroxyphenyl)pyruvate + glycine <-> glyoxylate + L-tyrosine  (cytosol)

26497. MNXR132489_c
   glycine + 4-(2-amino-3-hydroxyphenyl)-2,4-dioxobutanoate <-> glyoxylate + 3-hydroxy-L-kynurenine  (cytosol)

26498. MNXR134550_c
   2 (2,4,5-trichlorophenoxy)acetate + O2 <-> 2 glyoxylate + 2 2,4,5-trichlorophenol  (cytosol)

26499. MNXR136760_c
   FADH2 + glyoxylate <-> H(+) + FAD + glycolate  (cytosol)

26500. MNXR133458_c
   diphosphate + Unknown + AMP <-> glycolate + ATP + (R)-pantoate  (cytosol)

26501. MNXR151804_c
   glycolate + Halide <-> Haloacetate + H2O  (cytosol)

26502. MNXR151805_c
   glycolate + HX <-> Haloacetate + H2O  (cytosol)

26503. MNXR155826_c
   Chloroacetate + H2O <-> glycolate + chloride  (cytosol)

26504. MNXR157863_c
   CO2 + succinate + acetate + H2O <-> glycolate  (cytosol)

26505. MNXR170848_c
   H(+) + glycolate + (2R)-3-phosphoglycerate <-> 3-oxoisoapionate 4-phosphate + H2O  (cytosol)

26506. MNXR170846_c
   3-oxoisoapionate + ATP <-> H(+) + ADP + 3-oxoisoapionate 4-phosphate  (cytosol)

26507. MNXR170847_c
   CO2 + L-erythrulose 1-phosphate <-> H(+) + 3-oxoisoapionate 4-phosphate  (cytosol)

26508. MNXR170873_c
   L-arginyl-[protein] + glycolate <-> N(omega)-(1-hydroxy-2-oxoethyl)-L-arginyl-[protein] + H2O  (cytosol)

26509. MNXR170876_c
   L-arginyl-[protein] + glyoxal <-> N(omega)-(1-hydroxy-2-oxoethyl)-L-arginyl-[protein]  (cytosol)

26510. MNXR170874_c
   N(6)-(1-hydroxy-2-oxoethyl)-L-lysyl-[protein] + H2O <-> L-lysyl-[protein] + glycolate  (cytosol)

26511. MNXR170496_c
   N(6)-hexadecanoyl-L-lysyl-[protein] + CoA <-> L-lysyl-[protein] + hexadecanoyl-CoA  (cytosol)

26512. MNXR170865_c
   (3S)-3-hydroxy-L-lysyl-[protein] + CO2 + succinate <-> L-lysyl-[protein] + 2-oxoglutarate + O2  (cytosol)

26513. MNXR170866_c
   4-hydroxy-L-lysyl-[protein] + CO2 + succinate <-> L-lysyl-[protein] + 2-oxoglutarate + O2  (cytosol)

26514. MNXR170871_c
   N(6)-(1-hydroxy-2-oxopropyl)-L-lysyl-[protein] <-> L-lysyl-[protein] + methylglyoxal  (cytosol)

26515. MNXR170877_c
   N(6)-(1-hydroxy-2-oxoethyl)-L-lysyl-[protein] <-> L-lysyl-[protein] + glyoxal  (cytosol)

26516. MNXR171044_c
   N(6)-acetyl-L-lysyl-[protein] + H2O <-> L-lysyl-[protein] + acetate  (cytosol)

26517. MNXR171067_c
   N(6)-(ADP-D-ribosyl)-L-lysyl-[protein] + nicotinamide <-> L-lysyl-[protein] + NAD(+)  (cytosol)

26518. MNXR171073_c
   N(6)-(ADP-D-ribosyl)-L-lysyl-[protein] + H2O <-> L-lysyl-[protein] + ADP-ribose  (cytosol)

26519. MNXR171100_c
   (5S)-5-hydroxy-L-lysyl-[protein] + CO2 + succinate <-> L-lysyl-[protein] + 2-oxoglutarate + O2  (cytosol)

26520. MNXR171282_c
   N(6)-methyl-L-lysyl-[protein] + A + H2O <-> L-lysyl-[protein] + AH2 + formaldehyde  (cytosol)

26521. MNXR171324_c
   N(6)-acetyl-L-lysyl-[protein] + salicylate <-> L-lysyl-[protein] + acetylsalicylate  (cytosol)

26522. MNXR171366_c
   N(6)-biotinyl-L-lysyl-[protein] + AMP <-> L-lysyl-[protein] + biotinyl-5'-AMP  (cytosol)

26523. MNXR171371_c
   N(6)-tetradecanoyl-L-lysyl-[protein] + CoA <-> L-lysyl-[protein] + tetradecanoyl-CoA  (cytosol)

26524. MNXR171386_c
   N(6)-(3-O-phospho-D-fructosyl)-L-lysyl-[protein] + H2O <-> L-lysyl-[protein] + 3-deoxyglucosone + phosphate  (cytosol)

26525. MNXR171566_c
   N(epsilon)-GMP-L-lysyl-[protein] + a 5'-end diphospho-adenosine in mRNA <-> a 5'-end (5'-triphosphoguanosine)-adenosine in mRNA + L-lysyl-[protein]  (cytosol)

26526. MNXR171565_c
   a 5'-end diphospho-adenosine in mRNA + GTP <-> a 5'-end (5'-triphosphoguanosine)-adenosine in mRNA + diphosphate  (cytosol)

26527. MNXR171569_c
   a 5'-end (5'-triphosphoguanosine)-adenosine in mRNA + (S)-S-adenosyl-L-methionine <-> a 5'-end (N(7)-methyl 5'-triphosphoguanosine)-adenosine in mRNA + S-adenosyl-L-homocysteine  (cytosol)

26528. MNXR171571_c
   a 5'-end (N(7)-methyl 5'-triphosphoguanosine)-adenosine in mRNA + (S)-S-adenosyl-L-methionine <-> a 5'-end (N(7)-methyl 5'-triphosphoguanosine)-(2'-O-methyl-adenosine) in mRNA + S-adenosyl-L-homocysteine  (cytosol)